One subsystem of SRR9220342.asm1 (Gibbons-Lab/2021_microbiome_course_data), a genome-scale metabolic model of an organism or community that the file does not name: 53 reactions and 39 genes.
The model file names no subsystems; reactions are grouped by the subsystem or pathway that their identifiers have in BiGG, VMH, KEGG or MetaCyc, so a group may be only a fragment of its pathway.

- (R)-3-Hydroxyoctanoyl-[acyl-carrier protein] → H2O + Trans-Oct-2-enoyl-[acyl-carrier protein] in the cytosol. 3-hydroxyacyl-[acyl-carrier-protein] dehydratase (n-C8:0) (EC 2.3.1.-, 2.3.1.85, 2.3.1.86, 4.2.1.58, 4.2.1.59, 4.2.1.61), encoded by k141_110_44 or k141_206_45.
- H+ + NADH + Trans-Oct-2-enoyl-[acyl-carrier protein] → NAD+ + Octanoyl-ACP (n-C8:0ACP) in the cytosol. Enoyl-[acyl-carrier-protein] reductase (NADH) (n-C8:0) (EC 2.3.1.-), encoded by k141_31_40.
- H2O + Octanoyl-ACP (n-C8:0ACP) → Acyl carrier protein + H+ + Octanoate (n-C8:0) in the cytosol. Fatty-acyl-ACP hydrolase (EC 3.1.2.21), encoded by k141_103_95.
- Acyl carrier protein + ATP + Tetradecenoate (n-C14:1) → AMP + Diphosphate + Cis-tetradec-7-enoyl-[acyl-carrier protein] (n-C14:1) in the cytosol. Acyl-[acyl-carrier-protein] synthetase  (n-C14:1) (EC 6.2.1.20), encoded by k141_143_31 or (k141_143_31 and k141_207_67).
- H2O + Cis-tetradec-7-enoyl-[acyl-carrier protein] (n-C14:1) → Acyl carrier protein + H+ + Tetradecenoate (n-C14:1) in the cytosol. Fatty-acyl-ACP hydrolase (EC 3.1.2.14), encoded by k141_103_95 or k141_67_12.
- Acyl carrier protein + ATP + Hexadecenoate (n-C16:1) → AMP + Cis-hexadec-9-enoyl-[acyl-carrier protein] (n-C16:1) + Diphosphate in the cytosol. Acyl-[acyl-carrier-protein] synthetase  (n-C16:1), encoded by k141_143_31 or (k141_143_31 and k141_207_67).
- H2O + Cis-hexadec-9-enoyl-[acyl-carrier protein] (n-C16:1) → Acyl carrier protein + H+ + Hexadecenoate (n-C16:1) in the cytosol. Fatty-acyl-ACP hydrolase (EC 3.1.2.14), encoded by k141_103_95 or k141_67_12.
- Acyl carrier protein + ATP + Dodecanoate (n-C12:0) → AMP + Dodecanoyl-ACP (n-C12:0ACP) + Diphosphate in the cytosol. Acyl-[acyl-carrier-protein] synthetase  (n-C12:0) (EC 6.2.1.), encoded by k141_143_31 or (k141_143_31 and k141_207_67).
- Dodecanoyl-ACP (n-C12:0ACP) + H2O → Acyl carrier protein + Dodecanoate (n-C12:0) + H+ in the cytosol. Fatty-acyl-ACP hydrolase (EC 3.1.2.21), encoded by k141_103_95 or k141_67_12.
- Acyl carrier protein + ATP + Octanoate (n-C8:0) → AMP + Octanoyl-ACP (n-C8:0ACP) + Diphosphate in the cytosol. Acyl-[acyl-carrier-protein] synthetase  (n-C8:0) (EC 6.2.1.), encoded by k141_143_31 or (k141_143_31 and k141_207_67).
- H+ + NADPH + Trans-Oct-2-enoyl-[acyl-carrier protein] → NADP+ + Octanoyl-ACP (n-C8:0ACP) in the cytosol. Enoyl-[acyl-carrier-protein] reductase (NADPH) (n-C8:0) (EC 2.3.1.86), encoded by k141_31_40.
- 2 D-Alanine + ATP ⇌ ADP + D-Alanyl-D-alanine + H+ + Phosphate in the cytosol. D-alanine-D-alanine ligase (reversible) (EC 6.3.2.4), encoded by k141_103_71 or k141_77_209.
- D-Alanyl-D-alanine + ATP + UDP-N-acetylmuramoyl-L-alanyl-D-gamma-glutamyl-meso-2,6-diaminopimelate → ADP + H+ + Phosphate + UDP-N-acetylmuramoyl-L-alanyl-D-glutamyl-meso-2,6-diaminopimeloyl-D-alanyl-D-alanine in the cytosol. UDP-N-acetylmuramoyl-L-alanyl-D-glutamyl-meso-2,6-diaminopimeloyl-D-alanyl-D-alanine synthetase (EC 6.3.2.10), encoded by k141_77_203.
- Undecaprenyl phosphate + UDP-N-acetylmuramoyl-L-alanyl-D-glutamyl-meso-2,6-diaminopimeloyl-D-alanyl-D-alanine → Undecaprenyl-diphospho-N-acetylmuramoyl-L-alanyl-D-glutamyl-meso-2,6-diaminopimeloyl-D-alanyl-D-alanine + UMP in the cytosol. Phospho-N-acetylmuramoyl-pentapeptide-transferase (meso-2,6-diaminopimelate) (EC 2.7.8.13), encoded by k141_77_204.
- UDP-N-acetyl-D-glucosamine + Undecaprenyl-diphospho-N-acetylmuramoyl-L-alanyl-D-glutamyl-meso-2,6-diaminopimeloyl-D-alanyl-D-alanine → H+ + Undecaprenyl-diphospho-N-acetylmuramoyl-(N-acetylglucosamine)-L-ala-D-glu-meso-2,6-diaminopimeloyl-D-ala-D-ala + UDP in the cytosol. UDP-N-acetylglucosamine-N-acetylmuramyl-(pentapeptide)pyrophosphoryl-undecaprenol N-acetylglucosamine transferase (EC 2.4.1.227), encoded by k141_77_207.
- Ethanolamine → Acetaldehyde + Ammonium in the cytosol. Ethanolamine ammonia-lyase (EC 4.3.1.7), encoded by k141_65_64 or (k141_65_64 and k141_65_65).
- ATP [cytosol] + CoA [cytosol] + Decanoate (n-C10:0) [periplasm] + H+ [periplasm] → AMP [cytosol] + Decanoyl-CoA (n-C10:0CoA) [cytosol] + H+ [cytosol] + Diphosphate [cytosol]. Fatty-acid-CoA ligase (decanoate transport via vectoral Co-A coupling), encoded by k141_10_15 or k141_187_158 or k141_187_263.
- Decanoyl-CoA (n-C10:0CoA) + H2O → CoA + Decanoate (n-C10:0) + H+ in the cytosol. Fatty-acid-CoA thioesterase (decanoate) (EC 3.1.2.2), encoded by k141_34_40.
- ATP [cytosol] + CoA [cytosol] + Dodecanoate (n-C12:0) [periplasm] + H+ [periplasm] → AMP [cytosol] + Dodecanoyl-CoA (n-C12:0CoA) [cytosol] + H+ [cytosol] + Diphosphate [cytosol]. Fatty-acid-CoA ligase (dodecanoate transport via vectoral Co-A coupling), encoded by k141_10_15 or k141_187_158 or k141_187_263.
- Dodecanoyl-CoA (n-C12:0CoA) + H2O → CoA + Dodecanoate (n-C12:0) + H+ in the cytosol. Fatty-acid-CoA thioesterase (dodecanoate) (EC 3.1.2.2), encoded by k141_34_40.
- ATP [cytosol] + CoA [cytosol] + H+ [periplasm] + Tetradecanoate (n-C14:0) [periplasm] → AMP [cytosol] + H+ [cytosol] + Diphosphate [cytosol] + Tetradecanoyl-CoA (n-C14:0CoA) [cytosol]. Fatty-acid-CoA ligase (tetradecanoate transport via vectoral Co-A coupling), encoded by k141_10_15 or k141_187_158 or k141_187_263.
- H2O + Tetradecanoyl-CoA (n-C14:0CoA) → CoA + H+ + Tetradecanoate (n-C14:0) in the cytosol. Fatty-acid-CoA thioesterase (tetradecanoate) (EC 3.1.2.2), encoded by k141_34_40.
- ATP [cytosol] + CoA [cytosol] + H+ [periplasm] + Tetradecenoate (n-C14:1) [periplasm] → AMP [cytosol] + H+ [cytosol] + Diphosphate [cytosol] + Tetradecenoyl-CoA (n-C14:1CoA) [cytosol]. Fatty-acid-CoA ligase (tetradecenoate transport via vectoral Co-A coupling), encoded by k141_10_15 or k141_187_158 or k141_187_263.
- H2O + Tetradecenoyl-CoA (n-C14:1CoA) → CoA + H+ + Tetradecenoate (n-C14:1) in the cytosol. Fatty-acid-CoA thioesterase (tetradecenoate), encoded by k141_34_40.
- ATP [cytosol] + CoA [cytosol] + H+ [periplasm] + Hexadecanoate (n-C16:0) [periplasm] → AMP [cytosol] + H+ [cytosol] + Palmitoyl-CoA (n-C16:0CoA) [cytosol] + Diphosphate [cytosol]. Fatty-acid-CoA ligase (hexadecanoate transport via vectoral Co-A coupling), encoded by k141_10_15 or k141_187_158 or k141_187_263.
- H2O + Palmitoyl-CoA (n-C16:0CoA) → CoA + H+ + Hexadecanoate (n-C16:0) in the cytosol. Fatty-acid-CoA thioesterase (hexadecanoate) (EC 3.1.2.2, 3.1.2.22), encoded by k141_34_40.
- ATP [cytosol] + CoA [cytosol] + H+ [periplasm] + Hexadecenoate (n-C16:1) [periplasm] → AMP [cytosol] + H+ [cytosol] + Hexadecenoyl-CoA (n-C16:1CoA) [cytosol] + Diphosphate [cytosol]. Fatty-acid-CoA ligase (hexadecenoate transport via vectoral Co-A coupling), encoded by k141_10_15 or k141_187_158 or k141_187_263.
- H2O + Hexadecenoyl-CoA (n-C16:1CoA) → CoA + H+ + Hexadecenoate (n-C16:1) in the cytosol. Fatty-acid-CoA thioesterase (hexadecenoate), encoded by k141_34_40.
- ATP [cytosol] + CoA [cytosol] + H+ [periplasm] + Octadecanoate (n-C18:0) [periplasm] → AMP [cytosol] + H+ [cytosol] + Diphosphate [cytosol] + Stearoyl-CoA (n-C18:0CoA) [cytosol]. Fatty-acid-CoA ligase (octadecanoate transport via vectoral Co-A coupling), encoded by k141_10_15 or k141_187_158 or k141_187_263.
- H2O + Stearoyl-CoA (n-C18:0CoA) → CoA + H+ + Octadecanoate (n-C18:0) in the cytosol. Fatty-acid-CoA thioesterase (octadecanoate) (EC 3.1.2.2), encoded by k141_34_40.
- ATP [cytosol] + CoA [cytosol] + H+ [periplasm] + Octadecenoate (n-C18:1) [periplasm] → AMP [cytosol] + H+ [cytosol] + Octadecenoyl-CoA (n-C18:1CoA) [cytosol] + Diphosphate [cytosol]. Fatty-acid-CoA ligase (octadecenoate transport via vectoral Co-A coupling), encoded by k141_10_15 or k141_187_158 or k141_187_263.
- H2O + Octadecenoyl-CoA (n-C18:1CoA) → CoA + H+ + Octadecenoate (n-C18:1) in the cytosol. Fatty-acid-CoA thioesterase (octadecenoate), encoded by k141_34_40.
- ATP [cytosol] + CoA [cytosol] + H+ [periplasm] + Hexanoate (n-C6:0) [periplasm] → AMP [cytosol] + H+ [cytosol] + Hexanoyl-CoA (n-C6:0CoA) [cytosol] + Diphosphate [cytosol]. Fatty-acid-CoA ligase (hexanoate transport via vectoral Co-A coupling), encoded by k141_10_15 or k141_187_158 or k141_187_263.
- H2O + Hexanoyl-CoA (n-C6:0CoA) → CoA + H+ + Hexanoate (n-C6:0) in the cytosol. Fatty-acid-CoA thioesterase (hexanoate), encoded by k141_34_40.
- ATP [cytosol] + CoA [cytosol] + H+ [periplasm] + Octanoate (n-C8:0) [periplasm] → AMP [cytosol] + H+ [cytosol] + Octanoyl-CoA (n-C8:0CoA) [cytosol] + Diphosphate [cytosol]. Fatty-acid-CoA ligase (octanoate transport via vectoral Co-A coupling), encoded by k141_10_15 or k141_187_158 or k141_187_263.
- H2O + Octanoyl-CoA (n-C8:0CoA) → CoA + H+ + Octanoate (n-C8:0) in the cytosol. Fatty-acid-CoA thioesterase (octanoate), encoded by k141_34_40.
- Acetyl-CoA + D-Glucosamine 1-phosphate → N-Acetyl-D-glucosamine 1-phosphate + CoA + H+ in the cytosol. Glucosamine-1-phosphate N-acetyltransferase (EC 2.3.1.157, 2.3.1.4), encoded by k141_30_17.
- N-Acetyl-D-glucosamine 1-phosphate + H+ + UTP → Diphosphate + UDP-N-acetyl-D-glucosamine in the cytosol. UDP-N-acetylglucosamine diphosphorylase (EC 2.7.7.23), encoded by k141_30_17.
- Phosphoenolpyruvate + UDP-N-acetyl-D-glucosamine → Phosphate + UDP-N-acetyl-3-O-(1-carboxyvinyl)-D-glucosamine in the cytosol. UDP-N-acetylglucosamine 1-carboxyvinyltransferase (EC 2.5.1.7), encoded by k141_162_115.
- H+ + NADPH + UDP-N-acetyl-3-O-(1-carboxyvinyl)-D-glucosamine → NADP+ + UDP-N-acetylmuramate in the cytosol. UDP-N-acetylenolpyruvoylglucosamine reductase (EC 1.3.1.98), encoded by k141_40_1 or k141_53_36.
- L-Alanine + ATP + UDP-N-acetylmuramate → ADP + H+ + Phosphate + UDP-N-acetylmuramoyl-L-alanine in the cytosol. UDP-N-acetylmuramoyl-L-alanine synthetase (EC 6.3.2.8), encoded by k141_52_102 or k141_77_208.
- ATP + D-Glutamate + UDP-N-acetylmuramoyl-L-alanine → ADP + H+ + Phosphate + UDP-N-acetylmuramoyl-L-alanyl-D-glutamate in the cytosol. UDP-N-acetylmuramoyl-L-alanyl-D-glutamate synthetase (EC 6.3.2.9), encoded by k141_77_205.
- Meso-2,6-Diaminoheptanedioate + ATP + UDP-N-acetylmuramoyl-L-alanyl-D-glutamate → ADP + H+ + Phosphate + UDP-N-acetylmuramoyl-L-alanyl-D-gamma-glutamyl-meso-2,6-diaminopimelate in the cytosol. UDP-N-acetylmuramoyl-L-alanyl-D-glutamyl-meso-2,6-diaminopimelate synthetase (EC 6.3.2.13), encoded by k141_77_202.
- D-Glucose 1-phosphate + H+ + UTP → Diphosphate + UDPglucose in the cytosol. UTP-glucose-1-phosphate uridylyltransferase (irreversible) (EC 2.7.7.64, 2.7.7.9), encoded by k141_136_51 or k141_195_25.
- D-Fructose 6-phosphate + L-Glutamine → D-Glucosamine 6-phosphate + L-Glutamate in the cytosol. Glutamine-fructose-6-phosphate transaminase (EC 2.6.1.16), encoded by k141_30_18.
- D-Glucosamine 1-phosphate ⇌ D-Glucosamine 6-phosphate in the cytosol. Phosphoglucosamine mutase (EC 5.4.2.10), encoded by k141_162_102.
- D-Glutamate ⇌ L-Glutamate in the cytosol. Glutamate racemase (EC 5.1.1.3), encoded by k141_148_105.
- H2O + 1D-myo-Inositol 1-phosphate → Myo-Inositol + Phosphate in the cytosol. Myo-inositol 1-phosphatase (EC 3.1.3.25), encoded by k141_198_30 or k141_52_86.
- H2O + Undecaprenyl diphosphate → H+ + Phosphate + Undecaprenyl phosphate in the cytosol. Undecaprenyl-diphosphatase, encoded by k141_236_72 or k141_31_29 or k141_33_11.
- H2O + Undecaprenyl diphosphate → H+ + Phosphate + Undecaprenyl phosphate in the extracellular space. Undecaprenyl-diphosphatase (periplasm), encoded by k141_33_11.
- GDP-D-mannose + H2O → GDP + H+ + D-Mannose in the cytosol. GDP-mannose mannosyl hydrolase, encoded by k141_38_22.
- GDP-D-mannose + H2O → GMP + 2 H+ + D-Mannose 1-phosphate in the cytosol. GDP-mannose phyrophosphatase (EC 3.6.1.-, 3.6.1.21), encoded by k141_65_46.
- GDP + H+ + D-Mannose 1-phosphate → GDP-D-mannose + Phosphate in the cytosol. Mannose-1-phosphate guanylyltransferase (GDP) (EC 2.7.7.22), encoded by k141_195_25 or k141_38_20.

Subsystem: Cell Envelope Biosynthesis